Steroid degradation in Bacillus clausii (strain KSM-K16)
Subsystem of Path2Models BMID000000140784, a genome-scale metabolic model of Bacillus clausii (strain KSM-K16). It holds 6 reactions.
The model assigns no subsystems; reactions are grouped by the KEGG pathway of their KEGG reaction, so a group may be only a fragment of its pathway. Arrows are two-way because the pipeline did not curate directions.

1. 4,5:9,10-diseco-3-hydroxy-5,9,17-trioxoandrosta-1(10),2-diene-4-oate hydrolase ( (2Z,4Z)-2-hydroxyhexa-2,4-dienoate-forming), EC 3.7.1.17
   H2O + 3-Hydroxy-5,9,17-trioxo-4,5:9,10-disecoandrosta-1(10),2-dien-4-oate ⇌ H(+) + 2-Hydroxy-cis-hex-2,4-dienoate + 9,17-dioxo-1,2,3,4,10,19-hexanorandrostan-5-oate  (intracellular)

2. 3,4-Dihydroxy-9,10-secoandrosta-1,3,5(10)-triene-9,17-dione:oxygen 4,5-oxidoreductase (decyclizing), EC 1.13.11.25
   H(+) + 3-Hydroxy-5,9,17-trioxo-4,5:9,10-disecoandrosta-1(10),2-dien-4-oate ⇌ 3,4-dihydroxy-9,10-secoandrosta-1,3,5(10)-triene-9,17-dione + dioxygen  (intracellular)

3. 3-hydroxy-9,10-secoandrosta-1,3,5(10)-triene-9,17-dione,FMNH2:oxygen oxidoreductase, EC 1.14.14.12
   H(+) + H2O + 3,4-dihydroxy-9,10-secoandrosta-1,3,5(10)-triene-9,17-dione + flavin mononucleotide ⇌ FMNH2 + dioxygen + 3-hydroxy-9,10-secoandrosta-1,3,5(10)-triene-9,17-dione  (intracellular)

4. R09885
   3-hydroxy-9,10-secoandrosta-1,3,5(10)-triene-9,17-dione ⇌ 9alpha-hydroxyandrosta-1,4-diene-3,17-dione  (intracellular)

5. androsta-1,4-diene-3,17-dione,NADH:oxygen oxidoreductase (9alpha-hydroxylating), EC 1.14.13.142
   H2O + 9alpha-hydroxyandrosta-1,4-diene-3,17-dione + NAD(+) ⇌ H(+) + NADH(2-) + androsta-1,4-diene-3,17-dione + dioxygen  (intracellular)

6. androstenedione:acceptor Delta1-oxidoreductase, EC 1.3.99.4
   androstenedione + an oxidized electron acceptor ⇌ AH2 + androsta-1,4-diene-3,17-dione  (intracellular)